Pentose phosphate pathway in an organism or community that the file does not name
Subsystem of 1496.5705.PATRIC.KEGGprot.bhi (csbl/cdifficile_diet_interactions), a genome-scale metabolic model of an organism or community that the file does not name. It holds 16 reactions and 31 genes.
The model file names no subsystems; reactions are grouped by the subsystem or pathway that their identifiers have in BiGG, VMH, KEGG or MetaCyc, so a group may be only a fragment of its pathway.
The model names genes by KEGG entries, such as cdf:CD630_27800. These are probably homologs, not this organism's own genes.

reaction | equation | compartment | EC | gene rule | PMID
rxn34262_c: Phosphoglucomutase | Ribose 1-phosphate <-> alpha-D-Ribose 5-phosphate | cytosol | 5.4.2.2, 5.4.2.7 | cdf:CD630_27800 or cdc:CD196_1083 or salx:SALLE_v1c03860 or cdf:CD630_15770 | -
rxn34273_c: Transketolase | D-Xylulose5-phosphate + alpha-D-Ribose 5-phosphate <-> Glyceraldehyde3-phosphate + Sedoheptulose7-phosphate | cytosol | 2.2.1.1 | cdf:CD630_23210 or cdf:CD630_34590 or apv:Apar_0129 or cdf:CD630_34600 or cdf:CD630_23220 or rfa:A3L23_04943 | -
rxn27536_c: D-Fructose 6-phosphate:D-glyceraldehyde-3-phosphate glycolaldehyde transferase | D-Xylulose5-phosphate + D-Erythrose4-phosphate <-> 6-O-phosphonato-beta-D-fructofuranose + Glyceraldehyde3-phosphate | cytosol | 2.2.1.1 | cdf:CD630_23210 or cdf:CD630_34590 or apv:Apar_0129 or cdf:CD630_34600 or cdf:CD630_23220 or rfa:A3L23_04943 | -
rxn03884_c: 2-Dehydro-3-Deoxy-D-Gluconate-6-Phosphate D-Glyceraldehyde-3-Phosphate-Lyase | 2-Keto-3-deoxy-6-phosphogluconate <-> Pyruvate + Glyceraldehyde3-phosphate | cytosol | 4.1.2.-, 4.1.2.14 | cdc:CD196_3441 or str:Sterm_0677 | -
rxn33318_c: Transaldolase | Glyceraldehyde3-phosphate + Sedoheptulose7-phosphate <-> D-fructose-6-phosphate + D-Erythrose4-phosphate | cytosol | 2.2.1.2 | jeh:EJN90_09355 or cdf:CD630_23290 or pbq:C3V37_00130 | -
rxn00784_c: 2-Deoxy-D-Ribose-5-Phosphate Acetaldehyde-Lyase (D-Glyceraldehyde-3-Phosphate-Forming) | deoxyribose-5-phosphate <-> Acetaldehyde + Glyceraldehyde3-phosphate | cytosol | 4.1.2.4 | cdf:CD630_15020 | -
rxn16622_c: D-Arabino-Hex-3-Ulose-6-Phosphate Isomerase | D-arabino-6-Phospho-hex-3-ulose <-> 6-O-phosphonato-beta-D-fructofuranose | cytosol | 5.3.1.27 | ast:Asulf_00165 or mfv:Mfer_1158 | -
rxn33469_c: Ribokinase | D-Ribose + ATP <-> ADP + H+ + ribose-5-phosphate | cytosol | 2.7.1.15 | mbj:KQ51_01759 or cdf:CD630_02990 or pvl:AOB99_08105 | -
rxn38284_c: 5-phosphoribose isomerase | ribose-5-phosphate <-> D-Ribulose5-phosphate | cytosol | 5.3.1.6 | cdf:CD630_34800 or hor:Hore_17930 or cdf:CD630_23200 | -
rxn28146_c: Erythrose-4-Phosphate Epimerase | D-Ribulose5-phosphate <-> D-Xylulose5-phosphate | cytosol | 5.1.3.1 | cdf:CD630_23190 or ciu:G4D55_19145 or cdf:CD630_25750 | -
rxn38009_c: Phosphogluconate Dehydrogenase (Decarboxylating) | 6-Phospho-D-gluconate + NADP <-> NADPH + CO2 + D-Ribulose5-phosphate | cytosol | 1.1.1.351, 1.1.1.44 | mkr:MKOR_00050 | -
rxn38273_c: 5-phosphoribose pyrophosphorylase | ATP + ribose-5-phosphate <-> AMP + H+ + PRPP | cytosol | 2.7.6.1 | cdf:CD630_35140 | -
rxn15220_c: ATP:2-dehydro-3-deoxy-D-gluconate 6-phosphotransferase | ATP + 2-keto-3-deoxygluconate <-> 2-Dehydro-3-deoxy-D-galactonate 6-phosphate + ADP + H+ | cytosol | 2.7.1.45 | cdc:CD196_3453 | -
rxn01986_c: 2-Deoxy-D-ribose 1-phosphate 1,5-phosphomutase | deoxyribose-1-phosphate <-> deoxyribose-5-phosphate | cytosol | 5.4.2.7 | cdc:CD196_1083 | -
rxn01987_c: Deoxyribokinase | deoxyribose-5-phosphate + ADP + H+ <-> Thyminose + ATP | cytosol | 2.7.1.15 | mbj:KQ51_01759 or cdf:CD630_02990 or pvl:AOB99_08105 | -
rxn27876_c: ATP:(R)-glycerate 2-phosphotransferase | ATP + Glycerate <-> 2-Phospho-D-glycerate + ADP + H+ | cytosol | 2.7.1.-, 2.7.1.165, 2.7.1.31 | caer:CSV91_07250 | -

Genes: cdf:CD630_23210, cdf:CD630_34590, apv:Apar_0129, cdf:CD630_34600, cdf:CD630_23220, rfa:A3L23_04943, cdf:CD630_27800, cdc:CD196_1083, salx:SALLE_v1c03860, cdf:CD630_15770, ast:Asulf_00165, mfv:Mfer_1158, mbj:KQ51_01759, cdf:CD630_02990, pvl:AOB99_08105, cdc:CD196_3453, cdf:CD630_34800, hor:Hore_17930, cdf:CD630_23200, cdc:CD196_3441, str:Sterm_0677, cdf:CD630_23190, ciu:G4D55_19145, cdf:CD630_25750, jeh:EJN90_09355, cdf:CD630_23290, pbq:C3V37_00130, cdf:CD630_35140, mkr:MKOR_00050, caer:CSV91_07250, cdf:CD630_15020